SLIME pseudo reaction in an organism or community that the file does not name (part 2 of 2)
Subsystem of Model Exported from COBRA Toolbox (emilpaulitz/PCM), a genome-scale metabolic model of an organism or community that the file does not name. It holds 210 reactions.

99. SLIME reaction (SLIMEr_1394)
   [GL0301] TG(18:1(9Z)/18:2(9Z,12Z)/18:0) [plastoglobuli] => FA 18:0 chain [chloroplast] + FA 18:1(9Z) chain [chloroplast] + FA 18:2(9Z,12Z) chain [chloroplast] + TG backbone [chloroplast]

100. SLIME reaction (SLIMEr_1402)
   [GL0301] TG(18:2(9Z,12Z)/18:2(9Z,12Z)/18:0) [plastoglobuli] => FA 18:0 chain [chloroplast] + 2 FA 18:2(9Z,12Z) chain [chloroplast] + TG backbone [chloroplast]

101. SLIME reaction (SLIMEr_1404)
   [GL0301] TG(18:1(9Z)/18:2(9Z,12Z)/18:1(9Z)) [plastoglobuli] => 2 FA 18:1(9Z) chain [chloroplast] + FA 18:2(9Z,12Z) chain [chloroplast] + TG backbone [chloroplast]

102. SLIME reaction (SLIMEr_1409)
   [GL0301] TG(18:2(9Z,12Z)/18:3(9Z,12Z,15Z)/18:0) [plastoglobuli] => FA 18:0 chain [chloroplast] + FA 18:2(9Z,12Z) chain [chloroplast] + FA 18:3(9Z,12Z,15Z) chain [chloroplast] + TG backbone [chloroplast]

103. SLIME reaction (SLIMEr_1411)
   [GL0301] TG(18:1(9Z)_18:2(9Z,12Z)_18:2(9Z,12Z)) [plastoglobuli] => FA 18:1(9Z) chain [chloroplast] + 2 FA 18:2(9Z,12Z) chain [chloroplast] + TG backbone [chloroplast]

104. SLIME reaction (SLIMEr_1415)
   [GL0301] TG(18:3(9Z,12Z,15Z)/18:3(9Z,12Z,15Z)/18:0) [plastoglobuli] => FA 18:0 chain [chloroplast] + 2 FA 18:3(9Z,12Z,15Z) chain [chloroplast] + TG backbone [chloroplast]

105. SLIME reaction (SLIMEr_1417)
   [GL0301] TG(18:1(9Z)_18:2(9Z,12Z)_18:3(9Z,12Z,15Z)) [plastoglobuli] => FA 18:1(9Z) chain [chloroplast] + FA 18:2(9Z,12Z) chain [chloroplast] + FA 18:3(9Z,12Z,15Z) chain [chloroplast] + TG backbone [chloroplast]

106. SLIME reaction (SLIMEr_1419)
   [GL0301] TG(18:2(9Z,12Z)/18:2(9Z,12Z)/18:2(9Z,12Z)) [plastoglobuli] => 3 FA 18:2(9Z,12Z) chain [chloroplast] + TG backbone [chloroplast]

107. SLIME reaction (SLIMEr_1421)
   [GL0301] TG(18:3(9Z,12Z,15Z)/18:3(9Z,12Z,15Z)/18:1(9Z)) [plastoglobuli] => FA 18:1(9Z) chain [chloroplast] + 2 FA 18:3(9Z,12Z,15Z) chain [chloroplast] + TG backbone [chloroplast]

108. SLIME reaction (SLIMEr_1423)
   [GL0301] TG(18:2(9Z,12Z)_18:2(9Z,12Z)_18:3(9Z,12Z,15Z)) [plastoglobuli] => 2 FA 18:2(9Z,12Z) chain [chloroplast] + FA 18:3(9Z,12Z,15Z) chain [chloroplast] + TG backbone [chloroplast]

109. SLIME reaction (SLIMEr_1425)
   [GL0301] TG(18:2(9Z,12Z)_18:3(9Z,12Z,15Z)_18:3(9Z,12Z,15Z)) [plastoglobuli] => FA 18:2(9Z,12Z) chain [chloroplast] + 2 FA 18:3(9Z,12Z,15Z) chain [chloroplast] + TG backbone [chloroplast]

110. SLIME reaction (SLIMEr_1427)
   [GL0301] TG(18:3(9Z,12Z,15Z)/18:3(9Z,12Z,15Z)/18:3(9Z,12Z,15Z)) [plastoglobuli] => 3 FA 18:3(9Z,12Z,15Z) chain [chloroplast] + TG backbone [chloroplast]

111. SLIME reaction (SLIMEr_145)
   [GP1301] CDP-DG(18:1(9Z)/16:0), prokaryotic [chloroplastMembrane] => FA 16:0 chain [chloroplast] + FA 18:1(9Z) chain [chloroplast] + CDP-DG C34 backbone [chloroplast]

112. SLIME reaction (SLIMEr_1628)
   [FA0101] FA 16:1(7Z) [chloroplastMembrane] => FA 16:1(7Z) chain [chloroplast] + fatty acid backbone [chloroplast]

113. SLIME reaction (SLIMEr_1629)
   [FA0101] FA 16:2(7Z,10Z) [chloroplastMembrane] => FA 16:2(7Z,10Z) chain [chloroplast] + fatty acid backbone [chloroplast]

114. SLIME reaction (SLIMEr_1630)
   [FA0101] FA 16:3(7Z,10Z,13Z) [chloroplastMembrane] => FA 16:3(7Z,10Z,13Z) chain [chloroplast] + fatty acid backbone [chloroplast]

115. SLIME reaction (SLIMEr_1631)
   [FA0101] FA 18:2(9Z,12Z) [chloroplastMembrane] => FA 18:2(9Z,12Z) chain [chloroplast] + fatty acid backbone [chloroplast]

116. SLIME reaction (SLIMEr_1632)
   [FA0101] FA 18:3(9Z,12Z,15Z) [chloroplastMembrane] => FA 18:3(9Z,12Z,15Z) chain [chloroplast] + fatty acid backbone [chloroplast]

117. SLIME reaction (SLIMEr_1633)
   [GP1001] PA(18:1(9Z)/16:0), prokaryotic [chloroplastMembrane] => FA 16:0 chain [chloroplast] + FA 18:1(9Z) chain [chloroplast] + PA backbone [chloroplast]

118. SLIME reaction (SLIMEr_870)
   PA backbone + PA backbone + PA backbone => PA backbone  (chloroplast)

119. SLIME reaction (SLIMEr_1634)
   [GP1001] PA(16:0/18:2(9Z,12Z)), eukaryotic [chloroplastMembrane] => FA 16:0 chain [chloroplast] + FA 18:2(9Z,12Z) chain [chloroplast] + PA backbone [chloroplast]

120. SLIME reaction (SLIMEr_1635)
   [GP0101] PC(16:0/18:2(9Z,12Z)) [outerChloroplastEnvelopeMembrane] => FA 16:0 chain [chloroplast] + FA 18:2(9Z,12Z) chain [chloroplast] + PC backbone [chloroplast]

121. SLIME reaction (SLIMEr_908)
   PC backbone + PC backbone => PC backbone  (chloroplast)

122. SLIME reaction (SLIMEr_1636)
   [GP0101] PC(18:1(9Z)_18:2(9Z,12Z)) [outerChloroplastEnvelopeMembrane] => FA 18:1(9Z) chain [chloroplast] + FA 18:2(9Z,12Z) chain [chloroplast] + PC backbone [chloroplast]

123. SLIME reaction (SLIMEr_1637)
   [GP0101] PC(18:2(9Z,12Z)/18:2(9Z,12Z)) [outerChloroplastEnvelopeMembrane] => 2 FA 18:2(9Z,12Z) chain [chloroplast] + PC backbone [chloroplast]

124. SLIME reaction (SLIMEr_269)
   [PR010401] Chlorophyll_a => Chlorophyll backbone + Chlorophyll-a chain + Phytyl chain  (chloroplast)

125. SLIME reaction (SLIMEr_270)
   [PR010401] Chlorophyll_b => Chlorophyll backbone + Chlorophyll-b chain + Phytyl chain  (chloroplast)

126. SLIME reaction (SLIMEr_331)
   [GL0201] DG(16:0/16:0) [chloroplastMembrane] => 2 FA 16:0 chain [chloroplast] + DG backbone [chloroplast]

127. SLIME reaction (SLIMEr_411)
   DG backbone + DG backbone + DG backbone => DG backbone  (chloroplast)

128. SLIME reaction (SLIMEr_332)
   [GL0201] DG(16:1(7Z)_16:0) [chloroplastMembrane] => FA 16:0 chain [chloroplast] + FA 16:1(7Z) chain [chloroplast] + DG backbone [chloroplast]

129. SLIME reaction (SLIMEr_333)
   [GL0201] DG(16:1(7Z)/16:1(7Z)) [chloroplastMembrane] => 2 FA 16:1(7Z) chain [chloroplast] + DG backbone [chloroplast]

130. SLIME reaction (SLIMEr_334)
   [GL0201] DG(16:1(7Z)_16:2(7Z,10Z)) [chloroplastMembrane] => FA 16:1(7Z) chain [chloroplast] + FA 16:2(7Z,10Z) chain [chloroplast] + DG backbone [chloroplast]

131. SLIME reaction (SLIMEr_335)
   [GL0201] DG(16:2(7Z,10Z)/16:2(7Z,10Z)) [chloroplastMembrane] => 2 FA 16:2(7Z,10Z) chain [chloroplast] + DG backbone [chloroplast]

132. SLIME reaction (SLIMEr_336)
   [GL0201] DG(16:2(7Z,10Z)/16:3(7Z,10Z,13Z)) [chloroplastMembrane] => FA 16:2(7Z,10Z) chain [chloroplast] + FA 16:3(7Z,10Z,13Z) chain [chloroplast] + DG backbone [chloroplast]

133. SLIME reaction (SLIMEr_345)
   [GL0201] DG(18:1(9Z)_18:2(9Z,12Z)) [chloroplastMembrane] => FA 18:1(9Z) chain [chloroplast] + FA 18:2(9Z,12Z) chain [chloroplast] + DG backbone [chloroplast]

134. SLIME reaction (SLIMEr_348)
   [GL0201] DG(18:2(9Z,12Z)/18:2(9Z,12Z)) [chloroplastMembrane] => 2 FA 18:2(9Z,12Z) chain [chloroplast] + DG backbone [chloroplast]

135. SLIME reaction (SLIMEr_350)
   [GL0201] DG(18:2(9Z,12Z)_18:3(9Z,12Z,15Z)) [chloroplastMembrane] => FA 18:2(9Z,12Z) chain [chloroplast] + FA 18:3(9Z,12Z,15Z) chain [chloroplast] + DG backbone [chloroplast]

136. SLIME reaction (SLIMEr_352)
   [GL0201] DG(18:3(9Z,12Z,15Z)/18:3(9Z,12Z,15Z)) [chloroplastMembrane] => 2 FA 18:3(9Z,12Z,15Z) chain [chloroplast] + DG backbone [chloroplast]

137. SLIME reaction (SLIMEr_399)
   [GL0201] DG(16:0/18:2(9Z,12Z)), eukaryotic [chloroplastMembrane] => FA 16:0 chain [chloroplast] + FA 18:2(9Z,12Z) chain [chloroplast] + DG backbone [chloroplast]

138. SLIME reaction (SLIMEr_401)
   [GL0201] DG(16:0/18:3(9Z,12Z,15Z)), eukaryotic [chloroplastMembrane] => FA 16:0 chain [chloroplast] + FA 18:3(9Z,12Z,15Z) chain [chloroplast] + DG backbone [chloroplast]

139. SLIME reaction (SLIMEr_403)
   [GL0201] DG(18:1(9Z)/16:0), prokaryotic [chloroplastMembrane] => FA 16:0 chain [chloroplast] + FA 18:1(9Z) chain [chloroplast] + DG backbone [chloroplast]

140. SLIME reaction (SLIMEr_404)
   [GL0201] DG(18:1(9Z)/16:1(7Z)), prokaryotic [chloroplastMembrane] => FA 16:1(7Z) chain [chloroplast] + FA 18:1(9Z) chain [chloroplast] + DG backbone [chloroplast]

141. SLIME reaction (SLIMEr_405)
   [GL0201] DG(18:1(9Z)/16:2(7Z,10Z)), prokaryotic [chloroplastMembrane] => FA 16:2(7Z,10Z) chain [chloroplast] + FA 18:1(9Z) chain [chloroplast] + DG backbone [chloroplast]

142. SLIME reaction (SLIMEr_406)
   [GL0201] DG(18:2(9Z,12Z)/16:1(7Z)), prokaryotic [chloroplastMembrane] => FA 16:1(7Z) chain [chloroplast] + FA 18:2(9Z,12Z) chain [chloroplast] + DG backbone [chloroplast]

143. SLIME reaction (SLIMEr_407)
   [GL0201] DG(18:2(9Z,12Z)/16:2(7Z,10Z)), prokaryotic [chloroplastMembrane] => FA 16:2(7Z,10Z) chain [chloroplast] + FA 18:2(9Z,12Z) chain [chloroplast] + DG backbone [chloroplast]

144. SLIME reaction (SLIMEr_408)
   [GL0201] DG(18:2(9Z,12Z)/16:3(7Z,10Z,13Z)), prokaryotic [chloroplastMembrane] => FA 16:3(7Z,10Z,13Z) chain [chloroplast] + FA 18:2(9Z,12Z) chain [chloroplast] + DG backbone [chloroplast]

145. SLIME reaction (SLIMEr_409)
   [GL0201] DG(18:3(9Z,12Z,15Z)/16:2(7Z,10Z)), prokaryotic [chloroplastMembrane] => FA 16:2(7Z,10Z) chain [chloroplast] + FA 18:3(9Z,12Z,15Z) chain [chloroplast] + DG backbone [chloroplast]

146. SLIME reaction (SLIMEr_410)
   [GL0201] DG(18:3(9Z,12Z,15Z)/16:3(7Z,10Z,13Z)), prokaryotic [chloroplastMembrane] => FA 16:3(7Z,10Z,13Z) chain [chloroplast] + FA 18:3(9Z,12Z,15Z) chain [chloroplast] + DG backbone [chloroplast]

147. SLIME reaction (SLIMEr_412)
   [GL0501] DGDG(16:0/16:0) [chloroplastMembrane] => 2 FA 16:0 chain [chloroplast] + DGDG C32 backbone [chloroplast]

148. SLIME reaction (SLIMEr_456)
   DGDG C32 backbone + DGDG C34 backbone + DGDG C36 backbone => DGDG backbone  (chloroplast)

149. SLIME reaction (SLIMEr_414)
   [GL0501] DGDG(16:0_16:1(7Z)) [chloroplastMembrane] => FA 16:0 chain [chloroplast] + FA 16:1(7Z) chain [chloroplast] + DGDG C32 backbone [chloroplast]

150. SLIME reaction (SLIMEr_416)
   [GL0501] DGDG(16:1(7Z)/16:1(7Z)) [chloroplastMembrane] => 2 FA 16:1(7Z) chain [chloroplast] + DGDG C32 backbone [chloroplast]

151. SLIME reaction (SLIMEr_418)
   [GL0501] DGDG(16:1(7Z)_16:2(7Z,10Z)) [chloroplastMembrane] => FA 16:1(7Z) chain [chloroplast] + FA 16:2(7Z,10Z) chain [chloroplast] + DGDG C32 backbone [chloroplast]

152. SLIME reaction (SLIMEr_420)
   [GL0501] DGDG(16:2(7Z,10Z)/16:2(7Z,10Z)) [chloroplastMembrane] => 2 FA 16:2(7Z,10Z) chain [chloroplast] + DGDG C32 backbone [chloroplast]

153. SLIME reaction (SLIMEr_422)
   [GL0501] DGDG(16:2(7Z,10Z)/16:3(7Z,10Z,13Z)) [chloroplastMembrane] => FA 16:2(7Z,10Z) chain [chloroplast] + FA 16:3(7Z,10Z,13Z) chain [chloroplast] + DGDG C32 backbone [chloroplast]

154. SLIME reaction (SLIMEr_424)
   [GL0501] DGDG(18:1(9Z)_18:2(9Z,12Z)) [chloroplastMembrane] => FA 18:1(9Z) chain [chloroplast] + FA 18:2(9Z,12Z) chain [chloroplast] + DGDG C36 backbone [chloroplast]

155. SLIME reaction (SLIMEr_426)
   [GL0501] DGDG(18:2(9Z,12Z)/18:2(9Z,12Z)) [chloroplastMembrane] => 2 FA 18:2(9Z,12Z) chain [chloroplast] + DGDG C36 backbone [chloroplast]

156. SLIME reaction (SLIMEr_428)
   [GL0501] DGDG(18:2(9Z,12Z)_18:3(9Z,12Z,15Z)) [chloroplastMembrane] => FA 18:2(9Z,12Z) chain [chloroplast] + FA 18:3(9Z,12Z,15Z) chain [chloroplast] + DGDG C36 backbone [chloroplast]

157. SLIME reaction (SLIMEr_430)
   [GL0501] DGDG(18:3(9Z,12Z,15Z)/18:3(9Z,12Z,15Z)) [chloroplastMembrane] => 2 FA 18:3(9Z,12Z,15Z) chain [chloroplast] + DGDG C36 backbone [chloroplast]

158. SLIME reaction (SLIMEr_432)
   [GL0501] DGDG(16:0/18:2(9Z,12Z)), eukaryotic [chloroplastMembrane] => FA 16:0 chain [chloroplast] + FA 18:2(9Z,12Z) chain [chloroplast] + DGDG C34 backbone [chloroplast]

159. SLIME reaction (SLIMEr_434)
   [GL0501] DGDG(16:0/18:3(9Z,12Z,15Z)), eukaryotic [chloroplastMembrane] => FA 16:0 chain [chloroplast] + FA 18:3(9Z,12Z,15Z) chain [chloroplast] + DGDG C34 backbone [chloroplast]

160. SLIME reaction (SLIMEr_436)
   [GL0501] DGDG(18:1(9Z)/16:0), prokaryotic [chloroplastMembrane] => FA 16:0 chain [chloroplast] + FA 18:1(9Z) chain [chloroplast] + DGDG C34 backbone [chloroplast]

161. SLIME reaction (SLIMEr_438)
   [GL0501] DGDG(18:1(9Z)/16:1(7Z)), prokaryotic [chloroplastMembrane] => FA 16:1(7Z) chain [chloroplast] + FA 18:1(9Z) chain [chloroplast] + DGDG C34 backbone [chloroplast]

162. SLIME reaction (SLIMEr_440)
   [GL0501] DGDG(18:2(9Z,12Z)/16:0), prokaryotic [chloroplastMembrane] => FA 16:0 chain [chloroplast] + FA 18:2(9Z,12Z) chain [chloroplast] + DGDG C34 backbone [chloroplast]

163. SLIME reaction (SLIMEr_442)
   [GL0501] DGDG(18:2(9Z,12Z)/16:1(7Z)), prokaryotic [chloroplastMembrane] => FA 16:1(7Z) chain [chloroplast] + FA 18:2(9Z,12Z) chain [chloroplast] + DGDG C34 backbone [chloroplast]

164. SLIME reaction (SLIMEr_444)
   [GL0501] DGDG(18:1(9Z)/16:2(7Z,10Z)), prokaryotic [chloroplastMembrane] => FA 16:2(7Z,10Z) chain [chloroplast] + FA 18:1(9Z) chain [chloroplast] + DGDG C34 backbone [chloroplast]

165. SLIME reaction (SLIMEr_446)
   [GL0501] DGDG(18:3(9Z,12Z,15Z)/16:0), prokaryotic [chloroplastMembrane] => FA 16:0 chain [chloroplast] + FA 18:3(9Z,12Z,15Z) chain [chloroplast] + DGDG C34 backbone [chloroplast]

166. SLIME reaction (SLIMEr_448)
   [GL0501] DGDG(18:2(9Z,12Z)/16:2(7Z,10Z)), prokaryotic [chloroplastMembrane] => FA 16:2(7Z,10Z) chain [chloroplast] + FA 18:2(9Z,12Z) chain [chloroplast] + DGDG C34 backbone [chloroplast]

167. SLIME reaction (SLIMEr_450)
   [GL0501] DGDG(18:2(9Z,12Z)/16:3(7Z,10Z,13Z)), prokaryotic [chloroplastMembrane] => FA 16:3(7Z,10Z,13Z) chain [chloroplast] + FA 18:2(9Z,12Z) chain [chloroplast] + DGDG C34 backbone [chloroplast]

168. SLIME reaction (SLIMEr_452)
   [GL0501] DGDG(18:3(9Z,12Z,15Z)/16:2(7Z,10Z)), prokaryotic [chloroplastMembrane] => FA 16:2(7Z,10Z) chain [chloroplast] + FA 18:3(9Z,12Z,15Z) chain [chloroplast] + DGDG C34 backbone [chloroplast]

169. SLIME reaction (SLIMEr_454)
   [GL0501] DGDG(18:3(9Z,12Z,15Z)/16:3(7Z,10Z,13Z)), prokaryotic [chloroplastMembrane] => FA 16:3(7Z,10Z,13Z) chain [chloroplast] + FA 18:3(9Z,12Z,15Z) chain [chloroplast] + DGDG C34 backbone [chloroplast]

170. SLIME reaction (SLIMEr_52)
   [FA0101] FA 16:0 [outerChloroplastEnvelopeMembrane] => FA 16:0 chain [chloroplast] + fatty acid backbone [chloroplast]

171. SLIME reaction (SLIMEr_56)
   [FA0101] FA 18:0 [outerChloroplastEnvelopeMembrane] => FA 18:0 chain [chloroplast] + fatty acid backbone [chloroplast]

172. SLIME reaction (SLIMEr_59)
   [FA0101] FA 18:1(9Z) [outerChloroplastEnvelopeMembrane] => FA 18:1(9Z) chain [chloroplast] + fatty acid backbone [chloroplast]

173. SLIME reaction (SLIMEr_690)
   [GP1005] LPA(16:0/0:0) [chloroplastMembrane] => FA 16:0 chain [chloroplast] + LPA backbone [chloroplast]

174. SLIME reaction (SLIMEr_704)
   [GP1005] LPA(18:1(9Z)/0:0), prokaryotic [chloroplastMembrane] => FA 18:1(9Z) chain [chloroplast] + LPA backbone [chloroplast]

175. SLIME reaction (SLIMEr_770)
   [GL0501] MGDG(16:0/16:0) [chloroplastMembrane] => 2 FA 16:0 chain [chloroplast] + MGDG C32 backbone [chloroplast]

176. SLIME reaction (SLIMEr_798)
   MGDG C32 backbone + MGDG C34 backbone + MGDG C36 backbone => MGDG backbone  (chloroplast)

177. SLIME reaction (SLIMEr_771)
   [GL0501] MGDG(16:0/16:1(7Z)) [chloroplastMembrane] => FA 16:0 chain [chloroplast] + FA 16:1(7Z) chain [chloroplast] + MGDG C32 backbone [chloroplast]

178. SLIME reaction (SLIMEr_772)
   [GL0501] MGDG(16:1(7Z)/16:1(7Z)) [chloroplastMembrane] => 2 FA 16:1(7Z) chain [chloroplast] + MGDG C32 backbone [chloroplast]

179. SLIME reaction (SLIMEr_773)
   [GL0501] MGDG(16:0/16:2(7Z,10Z)) [chloroplastMembrane] => FA 16:0 chain [chloroplast] + FA 16:2(7Z,10Z) chain [chloroplast] + MGDG C32 backbone [chloroplast]

180. SLIME reaction (SLIMEr_774)
   [GL0501] MGDG(16:1(7Z)/16:2(7Z,10Z)) [chloroplastMembrane] => FA 16:1(7Z) chain [chloroplast] + FA 16:2(7Z,10Z) chain [chloroplast] + MGDG C32 backbone [chloroplast]

181. SLIME reaction (SLIMEr_775)
   [GL0501] MGDG(16:0/16:3(7Z,10Z,13Z)) [chloroplastMembrane] => FA 16:0 chain [chloroplast] + FA 16:3(7Z,10Z,13Z) chain [chloroplast] + MGDG C32 backbone [chloroplast]

182. SLIME reaction (SLIMEr_776)
   [GL0501] MGDG(16:2(7Z,10Z)/16:2(7Z,10Z)) [chloroplastMembrane] => 2 FA 16:2(7Z,10Z) chain [chloroplast] + MGDG C32 backbone [chloroplast]

183. SLIME reaction (SLIMEr_777)
   [GL0501] MGDG(16:2(7Z,10Z)/16:3(7Z,10Z,13Z)) [chloroplastMembrane] => FA 16:2(7Z,10Z) chain [chloroplast] + FA 16:3(7Z,10Z,13Z) chain [chloroplast] + MGDG C32 backbone [chloroplast]

184. SLIME reaction (SLIMEr_778)
   [GL0501] MGDG(18:0/18:2(9Z,12Z)) [chloroplastMembrane] => FA 18:0 chain [chloroplast] + FA 18:2(9Z,12Z) chain [chloroplast] + MGDG C36 backbone [chloroplast]

185. SLIME reaction (SLIMEr_779)
   [GL0501] MGDG(18:0/18:3(9Z,12Z,15Z)) [chloroplastMembrane] => FA 18:0 chain [chloroplast] + FA 18:3(9Z,12Z,15Z) chain [chloroplast] + MGDG C36 backbone [chloroplast]

186. SLIME reaction (SLIMEr_780)
   [GL0501] MGDG(18:1(9Z)/18:2(9Z,12Z)) [chloroplastMembrane] => FA 18:1(9Z) chain [chloroplast] + FA 18:2(9Z,12Z) chain [chloroplast] + MGDG C36 backbone [chloroplast]

187. SLIME reaction (SLIMEr_781)
   [GL0501] MGDG(18:1(9Z)/18:3(9Z,12Z,15Z)) [chloroplastMembrane] => FA 18:1(9Z) chain [chloroplast] + FA 18:3(9Z,12Z,15Z) chain [chloroplast] + MGDG C36 backbone [chloroplast]

188. SLIME reaction (SLIMEr_782)
   [GL0501] MGDG(18:2(9Z,12Z)/18:2(9Z,12Z)) [chloroplastMembrane] => 2 FA 18:2(9Z,12Z) chain [chloroplast] + MGDG C36 backbone [chloroplast]

189. SLIME reaction (SLIMEr_783)
   [GL0501] MGDG(18:2(9Z,12Z)_18:3(9Z,12Z,15Z)) [chloroplastMembrane] => FA 18:2(9Z,12Z) chain [chloroplast] + FA 18:3(9Z,12Z,15Z) chain [chloroplast] + MGDG C36 backbone [chloroplast]

190. SLIME reaction (SLIMEr_784)
   [GL0501] MGDG(18:3(9Z,12Z,15Z)/18:3(9Z,12Z,15Z)) [chloroplastMembrane] => 2 FA 18:3(9Z,12Z,15Z) chain [chloroplast] + MGDG C36 backbone [chloroplast]

191. SLIME reaction (SLIMEr_785)
   [GL0501] MGDG(16:0/18:2(9Z,12Z)), eukaryotic [chloroplastMembrane] => FA 16:0 chain [chloroplast] + FA 18:2(9Z,12Z) chain [chloroplast] + MGDG C34 backbone [chloroplast]

192. SLIME reaction (SLIMEr_786)
   [GL0501] MGDG(16:0/18:3(9Z,12Z,15Z)), eukaryotic [chloroplastMembrane] => FA 16:0 chain [chloroplast] + FA 18:3(9Z,12Z,15Z) chain [chloroplast] + MGDG C34 backbone [chloroplast]

193. SLIME reaction (SLIMEr_787)
   [GL0501] MGDG(18:1(9Z)/16:0), prokaryotic [chloroplastMembrane] => FA 16:0 chain [chloroplast] + FA 18:1(9Z) chain [chloroplast] + MGDG C34 backbone [chloroplast]

194. SLIME reaction (SLIMEr_788)
   [GL0501] MGDG(18:1(9Z)/16:1(7Z)), prokaryotic [chloroplastMembrane] => FA 16:1(7Z) chain [chloroplast] + FA 18:1(9Z) chain [chloroplast] + MGDG C34 backbone [chloroplast]

195. SLIME reaction (SLIMEr_789)
   [GL0501] MGDG(18:0/16:2(7Z,10Z)), prokaryotic [chloroplastMembrane] => FA 16:2(7Z,10Z) chain [chloroplast] + FA 18:0 chain [chloroplast] + MGDG C34 backbone [chloroplast]

196. SLIME reaction (SLIMEr_790)
   [GL0501] MGDG(18:2(9Z,12Z)/16:1(7Z)), prokaryotic [chloroplastMembrane] => FA 16:1(7Z) chain [chloroplast] + FA 18:2(9Z,12Z) chain [chloroplast] + MGDG C34 backbone [chloroplast]

197. SLIME reaction (SLIMEr_791)
   [GL0501] MGDG(18:1(9Z)/16:2(7Z,10Z)), prokaryotic [chloroplastMembrane] => FA 16:2(7Z,10Z) chain [chloroplast] + FA 18:1(9Z) chain [chloroplast] + MGDG C34 backbone [chloroplast]

198. SLIME reaction (SLIMEr_792)
   [GL0501] MGDG(18:0/16:3(7Z,10Z,13Z)), prokaryotic [chloroplastMembrane] => FA 16:3(7Z,10Z,13Z) chain [chloroplast] + FA 18:0 chain [chloroplast] + MGDG C34 backbone [chloroplast]

199. SLIME reaction (SLIMEr_793)
   [GL0501] MGDG(18:2(9Z,12Z)/16:2(7Z,10Z)), prokaryotic [chloroplastMembrane] => FA 16:2(7Z,10Z) chain [chloroplast] + FA 18:2(9Z,12Z) chain [chloroplast] + MGDG C34 backbone [chloroplast]

200. SLIME reaction (SLIMEr_794)
   [GL0501] MGDG(18:1(9Z)/16:3(7Z,10Z,13Z)), prokaryotic [chloroplastMembrane] => FA 16:3(7Z,10Z,13Z) chain [chloroplast] + FA 18:1(9Z) chain [chloroplast] + MGDG C34 backbone [chloroplast]

201. SLIME reaction (SLIMEr_795)
   [GL0501] MGDG(18:2(9Z,12Z)/16:3(7Z,10Z,13Z)), prokaryotic [chloroplastMembrane] => FA 16:3(7Z,10Z,13Z) chain [chloroplast] + FA 18:2(9Z,12Z) chain [chloroplast] + MGDG C34 backbone [chloroplast]

202. SLIME reaction (SLIMEr_796)
   [GL0501] MGDG(18:3(9Z,12Z,15Z)/16:2(7Z,10Z)), prokaryotic [chloroplastMembrane] => FA 16:2(7Z,10Z) chain [chloroplast] + FA 18:3(9Z,12Z,15Z) chain [chloroplast] + MGDG C34 backbone [chloroplast]

203. SLIME reaction (SLIMEr_797)
   [GL0501] MGDG(18:3(9Z,12Z,15Z)/16:3(7Z,10Z,13Z)), prokaryotic [chloroplastMembrane] => FA 16:3(7Z,10Z,13Z) chain [chloroplast] + FA 18:3(9Z,12Z,15Z) chain [chloroplast] + MGDG C34 backbone [chloroplast]

204. SLIME reaction (SLIMEr_799)
   [GL0401] MGMG(0:0/16:2(7Z,10Z)) => FA 16:2(7Z,10Z) chain + MGMG backbone  (chloroplast)

205. SLIME reaction (SLIMEr_800)
   [GL0401] MGMG(0:0/16:3(7Z,10Z,13Z)) => FA 16:3(7Z,10Z,13Z) chain + MGMG backbone  (chloroplast)

206. SLIME reaction (SLIMEr_801)
   [GL0401] MGMG(0:0/18:2(9Z,12Z)) => FA 18:2(9Z,12Z) chain + MGMG backbone  (chloroplast)

207. SLIME reaction (SLIMEr_802)
   [GL0401] MGMG(0:0/18:3(9Z,12Z,15Z)) => FA 18:3(9Z,12Z,15Z) chain + MGMG backbone  (chloroplast)

208. SLIME reaction (SLIMEr_806)
   [GP1001] PA(16:0/16:0) [chloroplastMembrane] => 2 FA 16:0 chain [chloroplast] + PA backbone [chloroplast]

209. SLIME reaction (SLIMEr_821)
   [GP1001] PA(18:1(9Z)_18:2(9Z,12Z)) [chloroplastMembrane] => FA 18:1(9Z) chain [chloroplast] + FA 18:2(9Z,12Z) chain [chloroplast] + PA backbone [chloroplast]

210. SLIME reaction (SLIMEr_824)
   [GP1001] PA(18:2(9Z,12Z)/18:2(9Z,12Z)) [chloroplastMembrane] => 2 FA 18:2(9Z,12Z) chain [chloroplast] + PA backbone [chloroplast]